Folate biosynthesis in Colibacter massiliensis (metagenomic species pangenome msp_1040c)
Subsystem of Gut microbiome atlas model msp_1040c, a genome-scale metabolic model of Colibacter massiliensis (metagenomic species pangenome msp_1040c). It holds 13 reactions.
The model file names no subsystems; reactions are grouped by the subsystem or pathway that their identifiers have in BiGG, VMH, KEGG or MetaCyc, so a group may be only a fragment of its pathway.

1. GTP 7,8-8,9-dihydrolase, EC 3.5.4.16
   H2O + GTP => Formamidopyrimidine nucleoside triphosphate  (cytosol)

2. Formamidopyrimidine nucleoside triphosphate 7,8-8,9-dihydrolase, EC 3.5.4.16
   H2O + Formamidopyrimidine nucleoside triphosphate <=> Formate + H+ + 2,5-Diaminopyrimidine nucleoside triphosphate  (cytosol)

3. GTP 7,8-8,9-dihydrolase, EC 3.5.4.16, 6.-.-.-
   2,5-Diaminopyrimidine nucleoside triphosphate <=> 2,5-Diamino-6-(5'-triphosphoryl-3',4'-trihydroxy-2'-oxopentyl)- amino-4-oxopyrimidine  (cytosol)

4. 2-Amino-4-hydroxy-6-(erythro-1,2,3-trihydroxypropyl), EC 3.5.4.16
   2,5-Diamino-6-(5'-triphosphoryl-3',4'-trihydroxy-2'-oxopentyl)- amino-4-oxopyrimidine => H2O + 7,8-Dihydroneopterin 3'-triphosphate  (cytosol)

5. 2-Amino-4-hydroxy-6-(erythro-1,2,3-trihydroxypropyl), EC 4.2.3.12
   7,8-Dihydroneopterin 3'-triphosphate <=> H+ + Triphosphate + 6-Pyruvoyltetrahydropterin  (cytosol)

6. 2-Amino-4-hydroxy-6-(erythro-1,2,3-trihydroxypropyl), EC 3.1.3.1
   3 H2O + 7,8-Dihydroneopterin 3'-triphosphate => 3 Phosphate + 3 H+ + Dihydroneopterin  (cytosol)

7. 2-Amino-4-hydroxy-6-(D-erythro-1,2,3-trihydroxypropyl)-7,8-, EC 4.1.2.25
   Dihydroneopterin <=> Glycolaldehyde + 6-hydroxymethyl dihydropterin  (cytosol)

8. 2-Amino-4-hydroxy-6-hydroxymethyl-7,8-dihydropteridine:4-, EC 2.5.1.15
   ABEE + 6-hydroxymethyl dihydropterin => H2O + Dihydropteroate  (cytosol)

9. 7,8-dihydropteroate:L-glutamate ligase (ADP-forming), EC 6.3.2.12, 6.3.2.17
   ATP + L-Glutamate + Dihydropteroate => ADP + Phosphate + H+ + Dihydrofolate  (cytosol)

10. ATP:2-amino-4-hydroxy-6-hydroxymethyl-7,8-dihydropteridine, EC 2.7.6.3
   ATP + 6-hydroxymethyl dihydropterin => AMP + 2-Amino-4-hydroxy-6-hydroxymethyl-7-8-dihydropteridinediphosphate  (cytosol)

11. 2-Amino-4-hydroxy-6-hydroxymethyl-7,8-dihydropteridine-, EC 2.5.1.15
   ABEE + 2-Amino-4-hydroxy-6-hydroxymethyl-7-8-dihydropteridinediphosphate => PPi + Dihydropteroate  (cytosol)

12. chorismate:L-glutamine aminotransferase, EC 2.6.1.85
   L-Glutamine + Chorismate => L-Glutamate + ADC  (cytosol)

13. Tetrahydrofolate:L-glutamate gamma-ligase (ADP-forming), EC 6.3.2.17
   ATP + L-Glutamate + Tetrahydrofolate => ADP + Phosphate + H+ + THF-L-glutamate  (cytosol)